Path2Models BMID000000142250: C5-Branched dibasic acid metabolism
Organism: Escherichia coli O55:H7 str. RM12579
6 reactions and 12 genes.
The model assigns no subsystems; reactions are grouped by the KEGG pathway of their KEGG reaction, so a group may be only a fragment of its pathway. Arrows are two-way because the pipeline did not curate directions.

1. R03898, EC 4.2.1.35
   H2O + citraconate(2-) <-> D-erythro-3-methylmalate(2-)  (intracellular)
   Genes: ECO55CA74_00360 or ECO55CA74_00365

2. (2R,3S)-3-methylmalate:NAD+ oxidoreductase, EC 1.1.1.85, 1.1.1.n5
   NADH(2-) + CO(2) + 2-oxobutanoate <-> D-erythro-3-methylmalate(2-) + NAD(+)  (intracellular)
   Genes: ECO55CA74_00370

3. (R)-2-Methylmalate hydro-lyase, EC 4.2.1.35
   H2O + citraconate(2-) <-> D-citramalate(2-)  (intracellular)
   Genes: ECO55CA74_00360 or ECO55CA74_00365

4. pyruvate:pyruvate acetaldehydetransferase (decarboxylating), EC 2.2.1.6, 4.1.3.18
   H(+) + 2 pyruvate <-> CO(2) + 2-acetyllactate  (intracellular)
   Genes: ECO55CA74_00385 or ECO55CA74_00390 or ECO55CA74_21430 or ECO55CA74_21435 or ECO55CA74_21885 or ECO55CA74_21890

5. L-threo-3-Methylaspartate ammonia-lyase, EC 4.3.1.2
   mesaconate + NH4(+) <-> threo-3-methyl-L-aspartate(1-)  (intracellular)
   Genes: ECO55CA74_04340

6. Itaconate:CoA ligase (ADP-forming), EC 6.2.1.5
   CoA + itaconate(2-) + ATP <-> itaconyl-CoA(5-) + ADP + phosphate  (intracellular)
   Genes: ECO55CA74_04295 or ECO55CA74_04300